Transport in an organism or community that the file does not name
Subsystem of 2014_09_15_model (marichards/methanococcus), a genome-scale metabolic model of an organism or community that the file does not name. It holds 47 reactions and 67 genes.
The model file names no subsystems; reactions are grouped by the subsystem or pathway that their identifiers have in BiGG, VMH, KEGG or MetaCyc, so a group may be only a fragment of its pathway.

1. Orthophosphate-ABC transport, EC 3.6.3.27, 3.A.1.7.-, 7.3.2.1
   H2O [cytosol] + ATP [cytosol] + Phosphate [extracellular space] -> H [cytosol] + 2 Phosphate [cytosol] + ADP [cytosol]
   Genes: mmp1098 and (mmp0345 or mmp1095) and mmp1097 and mmp1096

2. potassium transport out via proton antiport, EC 2.A.37.-.-
   H [extracellular space] + K [cytosol] <-> H [cytosol] + K [extracellular space]
   Genes: mmp1430 or mmp1599

3. Nitrate-ABC transport, EC 3.6.3.26, 7.3.2.e
   H2O [cytosol] + ATP [cytosol] + Nitrate [extracellular space] -> H [cytosol] + Phosphate [cytosol] + ADP [cytosol] + Nitrate [cytosol]
   Genes: mmp1260

4. Na+:proline symport
   Na [extracellular space] + L-Proline [extracellular space] <-> Na [cytosol] + L-Proline [cytosol]
   Genes: (mmp1700 or mmp0220) or mmp0221

5. PIt8, EC 2.A.58.-.-
   Phosphate [extracellular space] + 3 Na [extracellular space] <-> Phosphate [cytosol] + 3 Na [cytosol]
   Genes: mmp0666

6. Proton sodium antiport
   2 H [cytosol] + Na [extracellular space] <-> 2 H [extracellular space] + Na [cytosol]
   Genes: mmp0864 or ((mmp0679 or mmp0587 or mmp0707)) or (mmp0679 or mmp0587 or mmp0707)

7. Ehb
   2 Na [extracellular space] + H2 [cytosol] + Fdox*2 [cytosol] <-> 2 H [cytosol] + 2 Na [cytosol] + Fdred*2 [cytosol]
   Genes: mmp1621 and mmp1622 and mmp1623 and mmp1624 and mmp1625 and mmp1626 and mmp1627 and mmp1628 and mmp1629 and mmp1073 and mmp1074 and mmp1469 and mmp0400

8. L-Proline-ABC transport, EC 3.6.3.22
   H2O [cytosol] + ATP [cytosol] + L-Proline [extracellular space] -> H [cytosol] + Phosphate [cytosol] + ADP [cytosol] + L-Proline [cytosol]
   Genes: mmp0868 or mmp0866

9. Taurine-ABC transport, EC 3.6.3.36, 3.A.1.17.-
   H2O [cytosol] + ATP [cytosol] + Taurine [extracellular space] -> H [cytosol] + Phosphate [cytosol] + ADP [cytosol] + Taurine [cytosol]
   Genes: mmp1260

10. L-Glutamine-ABC transport, EC 3.6.3.21, 7.4.2.1
   H2O [cytosol] + ATP [cytosol] + L-Glutamine [extracellular space] -> H [cytosol] + Phosphate [cytosol] + ADP [cytosol] + L-Glutamine [cytosol]
   Genes: mmp1224

11. Betaine-ABC transport, EC 3.A.1.12.-
   H2O [cytosol] + ATP [cytosol] + BET [extracellular space] -> H [cytosol] + Phosphate [cytosol] + ADP [cytosol] + BET [cytosol]
   Genes: mmp0868 or mmp0866

12. Hypoxanthine ion-coupled transport
   H [extracellular space] + HYXN [extracellular space] <-> H [cytosol] + HYXN [cytosol]
   Genes: mmp0689

13. iron (II) transport via ABC system
   H2O [cytosol] + ATP [cytosol] + Fe2 [extracellular space] -> H [cytosol] + Phosphate [cytosol] + ADP [cytosol] + Fe2 [cytosol]
   Genes: mmp0630

14. chlorideion transport out via diffusion
   Cl- [extracellular space] <-> Cl- [cytosol]

15. formate transport in via proton symport
   H [extracellular space] + Formate [extracellular space] <-> H [cytosol] + Formate [cytosol]
   Genes: mmp1301

16. cytosine transport in via proton symport
   H [extracellular space] + Cytosine [extracellular space] <-> H [cytosol] + Cytosine [cytosol]
   Genes: mmp0789

17. sulfate transport in via proton symport, EC 2.A.53.-.-
   H [extracellular space] + Sulfate [extracellular space] <-> H [cytosol] + Sulfate [cytosol]
   Genes: mmp0529 or mmp0663

18. Uracil ion-coupled transport, EC 2.A.40.-.-
   H [extracellular space] + Uracil [extracellular space] <-> H [cytosol] + Uracil [cytosol]
   Genes: mmp0681

19. cobalt transport in/out via permease (no H+)
   Co2 [cytosol] <-> Co2 [extracellular space]
   Genes: mmp0711 or mmp1108

20. Thiamin-ABC transport, EC 7.6.2.p
   H2O [cytosol] + ATP [cytosol] + Thiamin [extracellular space] -> H [cytosol] + Phosphate [cytosol] + ADP [cytosol] + Thiamin [cytosol]
   Genes: mmp0110 or mmp1518

21. Urea transport via facilitate diffusion
   Urea [extracellular space] <-> Urea [cytosol]

22. Fe3+-ABC transport, EC 3.6.3.30, 7.2.2.e
   H2O [cytosol] + ATP [cytosol] + fe3 [extracellular space] -> H [cytosol] + Phosphate [cytosol] + ADP [cytosol] + fe3 [cytosol]

23. H2Ot5
   H2O [cytosol] -> H2O [extracellular space]

24. CO2 transport via diffusion
   CO2 [extracellular space] <-> CO2 [cytosol]

25. O2 transport via diffusion
   O2 [extracellular space] <-> O2 [cytosol]

26. zinc transport out via ABC system, EC 3.6.3.5, 7.2.2.j
   H [cytosol] + Phosphate [cytosol] + ADP [cytosol] + Zn2 [extracellular space] -> H2O [cytosol] + ATP [cytosol] + Zn2 [cytosol]

27. Fatty acid permease
   ddca [extracellular space] -> ddca [cytosol]

28. NMN permease
   Nicotinamide_ribonucleotide [extracellular space] -> Nicotinamide_ribonucleotide [cytosol]

29. FOLt
   H [extracellular space] + Folate [extracellular space] -> H [cytosol] + Folate [cytosol]

30. Copper transport via ABC system
   H2O [cytosol] + ATP [cytosol] + Cu2 [extracellular space] -> H [cytosol] + Phosphate [cytosol] + ADP [cytosol] + Cu2 [cytosol]
   Genes: mmp1165

31. spermine irreversible uniport
   Spermine [extracellular space] -> Spermine [cytosol]

32. manganese transport in via proton symport, EC 2.A.55.-.-
   H [extracellular space] + Mn2 [extracellular space] -> H [cytosol] + Mn2 [cytosol]

33. calcium efflux  via ABC system, EC 3.6.3.-, 3.6.3.8, 7.2.2.h
   H [cytosol] + Phosphate [cytosol] + ADP [cytosol] + Ca2 [extracellular space] -> H2O [cytosol] + ATP [cytosol] + Ca2 [cytosol]

34. Dephospho-CoA transporter
   2 H [extracellular space] + Dephospho-CoA [extracellular space] -> 2 H [cytosol] + Dephospho-CoA [cytosol]

35. Octadecenoate (n-C18:1) transport in via uniport
   octadecenoate [extracellular space] -> octadecenoate [cytosol]

36. Menaquinone transport
   Menaquinone_7 [extracellular space] -> Menaquinone_7 [cytosol]

37. Cobinamide transport via ABC system, EC 7.6.2.g
   H2O [cytosol] + ATP [cytosol] + Cobinamide [extracellular space] -> H [cytosol] + Phosphate [cytosol] + ADP [cytosol] + Cobinamide [cytosol]

38. Octadecanoate transport via proton symport
   H [extracellular space] + Octadecanoate (n-C18:0) [extracellular space] -> H [cytosol] + Octadecanoate (n-C18:0) [cytosol]

39. oxidized glutathione irreversible uniport
   Oxidized_glutathione [extracellular space] -> Oxidized_glutathione [cytosol]

40. Tetradecanoate transport via proton symport
   H [extracellular space] + Myristic_acid [extracellular space] -> H [cytosol] + Myristic_acid [cytosol]

41. Ammonia transport via diffusion
   NH3 [extracellular space] -> NH3 [cytosol]
   Genes: mmp0068 and mmp0065

42. Eha
   2 Na [extracellular space] + H2 [cytosol] + Fdox*1 [cytosol] -> 2 H [cytosol] + 2 Na [cytosol] + Fdred*1 [cytosol]
   Genes: mmp1448 and mmp1449 and mmp1450 and mmp1451 and mmp1452 and mmp1453 and mmp1454 and mmp1455 and mmp1456 and mmp1457 and mmp1458 and mmp1459 and mmp1460 and mmp1461 and mmp1462 and mmp1463 and mmp1464 and mmp1465 and mmp1466 and mmp1467

43. Acetate transport
   Acetate [extracellular space] <-> Acetate [cytosol]

44. L-Alanine permease
   H [extracellular space] + L-Alanine [extracellular space] <-> H [cytosol] + L-Alanine [cytosol]
   Genes: mmp1511

45. D-Alanine permease, EC 2.A.3.1.-
   H [extracellular space] + D-Alanine [extracellular space] <-> H [cytosol] + D-Alanine [cytosol]
   Genes: mmp1511

46. magnesium transport in/out via permease (no H+), EC 1.A.35.-.-
   Mg [cytosol] <-> Mg [extracellular space]
   Genes: mmp0711 or mmp1108

47. magnesium transport via ABC system, EC 3.6.3.2, 7.2.2.m
   H2O [cytosol] + Mg [extracellular space] + ATP [cytosol] -> H [cytosol] + Mg [cytosol] + Phosphate [cytosol] + ADP [cytosol]